Pathway: Homologous recombination - Paenibacillus sp. CAA11
KEGG pathway pacl03440
Organism: Paenibacillus sp. CAA11 (Prokaryotes > Bacteria > Bacilli > Paenibacillus)
Genes are placed on KEGG's reference pathway by orthology. The organism may not use every step.
Only part of this genome's gene assignments is listed here.
Class: Genetic Information Processing > Replication and repair

[Genes]
- pnp (DCC85_09000): polyribonucleotide nucleotidyltransferase [K00962; EC 2.7.7.8]
- DCC85_15005: DNA primase [K02316; EC 2.7.7.101]
- DCC85_07405: DNA polymerase III subunit alpha [K02337; EC 2.7.7.7]
- holB (DCC85_00100): DNA polymerase III subunit delta' [K02341; EC 2.7.7.7]
- DCC85_04590: hypothetical protein [K02342; EC 2.7.7.7]
- DCC85_00655: DNA polymerase III subunit gamma/tau [K02343; EC 2.7.7.7]
- DCC85_15085: exonuclease sbcCD subunit D [K03547]
- DCC85_16845: Holliday junction branch migration DNA helicase RuvB [K03551; EC 5.6.2.4]
- recA (DCC85_09120): recombination protein RecA [K03553]
- DCC85_09125: RecX family transcriptional regulator [K03565]
- recO (DCC85_15015): DNA repair protein RecO (recombination protein O) [K03584]
- DCC85_00020: DNA replication/repair protein RecF [K03629]
- recN (DCC85_13200): DNA repair protein RecN (Recombination protein N) [K03631]
- recQ (DCC85_06520): ATP-dependent DNA helicase RecQ [K03654; EC 5.6.2.4]
- pcrA (DCC85_19740): DNA helicase PcrA [K03657; EC 5.6.2.4]
- recJ (DCC85_16780): single-stranded-DNA-specific exonuclease [K07462; EC 3.1.-.-]
- DCC85_17785: primosomal protein DnaI [K11144]
- addA (DCC85_15090): ATP-dependent helicase/nuclease subunit A [K16898; EC 5.6.2.4, 3.1.-.-]
- addB (DCC85_15095): ATP-dependent helicase/nuclease subunit B [K16899; EC 5.6.2.4, 3.1.-.-]
